KBase model GCF_000182745.2: Histidine metabolism
Organism: Komagataeibacter medellinensis NBRC 3288
12 reactions and 14 genes.
The model file names no subsystems; reactions are grouped by the subsystem or pathway that their identifiers have in BiGG, VMH, KEGG or MetaCyc, so a group may be only a fragment of its pathway.

1. 5-Amino-2-oxopentanoate:2-oxoglutarate aminotransferase (rxn02320_c0), EC 2.6.1.9
   2-Oxoglutarate + L-histidinol-phosphate <-> L-Glutamate + imidazole acetol-phosphate  (cytosol)
   Genes: GLX_RS10755

2. N-Formyl-L-glutamate amidohydrolase (rxn00375_c0), EC 3.5.1.68
   H2O + N-Formyl-L-glutamate <-> L-Glutamate + Formate  (cytosol)
   Genes: GLX_RS02115

3. 1-(5-phospho-D-ribosyl)-ATP:diphosphate phospho-alpha-D-ribosyl-transferase (rxn00789_c0), EC 2.4.2.17
   ATP + PRPP -> PPi + H+ + Phosphoribosyl-ATP  (cytosol)
   Genes: GLX_RS06780 or GLX_RS12930

4. Phosphoribosyl-ATP pyrophosphohydrolase (rxn02834_c0), EC 3.6.1.31
   H2O + Phosphoribosyl-ATP -> PPi + 2 H+ + Phosphoribosyl-AMP  (cytosol)
   Genes: GLX_RS03375 and GLX_RS06515

5. 1-(5-phospho-D-ribosyl)-AMP 1,6-hydrolase (rxn02835_c0), EC 3.5.4.19
   H2O + Phosphoribosyl-AMP <-> phosphoribosylformiminoaicar-phosphate  (cytosol)
   Genes: GLX_RS03375 and GLX_RS06515

6. N-(5'-Phospho-D-ribosylformimino)-5-amino-1- (5''-phospho-D-ribosyl)-4-imidazolecarboxamide ketol-isomerase (rxn03175_c0), EC 5.3.1.16
   H+ + phosphoribosylformiminoaicar-phosphate <-> phosphoribulosylformimino-AICAR-phosphate  (cytosol)
   Genes: GLX_RS06505

7. Imidazole-glycerol-3-phosphate synthase (rxn03135_c0), EC 2.4.2.-, 4.1.3.-, 4.3.2.10
   L-Glutamine + phosphoribulosylformimino-AICAR-phosphate -> L-Glutamate + 2 H+ + D-erythro-imidazol-glycerol-phosphate + AICAR  (cytosol)
   Genes: GLX_RS06500 and GLX_RS06510

8. D-erythro-1-(Imidazol-4-yl)glycerol 3-phosphate hydro-lyase (rxn02473_c0), EC 4.2.1.19
   D-erythro-imidazol-glycerol-phosphate -> H2O + imidazole acetol-phosphate  (cytosol)
   Genes: GLX_RS06490

9. L-Histidinol-phosphate phosphohydrolase (rxn02160_c0), EC 3.1.3.15
   H2O + L-histidinol-phosphate -> Phosphate + L-Histidinol  (cytosol)
   Genes: GLX_RS02855

10. L-Histidinol:NAD+ oxidoreductase (rxn02159_c0), EC 1.1.1.23
   NAD + L-Histidinol <-> NADH + H+ + L-Histidinal  (cytosol)
   Genes: GLX_RS06785

11. L-Histidinal:NAD+ oxidoreductase (rxn00863_c0), EC 1.1.1.23
   H2O + NAD + L-Histidinal -> NADH + 2 H+ + L-Histidine  (cytosol)
   Genes: GLX_RS06785

12. Imidazole acetaldehyde:NAD+ oxidoreductase (rxn02853_c0), EC 1.2.1.3
   H2O + NAD + Imidazole acetaldehyde -> NADH + 2 H+ + 4-Imidazoleacetate  (cytosol)
   Genes: GLX_RS06140 and GLX_RS00365

Genes: GLX_RS10755, GLX_RS06780, GLX_RS12930, GLX_RS02855, GLX_RS06785, GLX_RS02115, GLX_RS03375, GLX_RS06515, GLX_RS06505, GLX_RS06500, GLX_RS06510, GLX_RS06140, GLX_RS00365, GLX_RS06490